Cardiolipin Biosynthesis CL(13:0/18:2(9Z,11Z)/20:0/i-21:0) (SMP0195633)

Organism: Homo sapiens
Category: Metabolite Pathway / Metabolic

Summary:
Cardiolipin (CL) is an important component of the inner mitochondrial membrane where it constitutes about 20% of the total lipid composition. It is essential for the optimal function of numerous enzymes that are involved in mitochondrial energy metabolism (Wikipedia). Cardiolipin biosynthesis occurs mainly in the mitochondria, but there also exists an alternative synthesis route for CDP-diacylglycerol that takes place in the endoplasmic reticulum. This second route may supplement this pathway. All membrane-localized enzymes are coloured dark green in the image. First, dihydroxyacetone phosphate (or glycerone phosphate) from glycolysis is used by the cytosolic enzyme glycerol-3-phosphate dehydrogenase [NAD(+)] to synthesize sn-glycerol 3-phosphate. Second, the mitochondrial outer membrane enzyme glycerol-3-phosphate acyltransferase esterifies an acyl-group to the sn-1 position of sn-glycerol 3-phosphate to form 1-acyl-sn-glycerol 3-phosphate (lysophosphatidic acid or LPA). Third, the enzyme 1-acyl-sn-glycerol-3-phosphate acyltransferase converts LPA into phosphatidic acid (PA or 1,2-diacyl-sn-glycerol 3-phosphate) by esterifying an acyl-group to the sn-2 position of the glycerol backbone. PA is then transferred to the inner mitochondrial membrane to continue cardiolipin synthesis. Fourth, magnesium-dependent phosphatidate cytidylyltransferase catalyzes the conversion of PA into CDP-diacylglycerol. Fifth, CDP-diacylglycerol--glycerol-3-phosphate 3-phosphatidyltransferase synthesizes phosphatidylglycerophosphate (PGP). Sixth, phosphatidylglycerophosphatase and protein-tyrosine phosphatase dephosphorylates PGP to form phosphatidylglycerol (PG). Last, cardiolipin synthase catalyzes the synthesis of cardiolipin by transferring a phosphatidyl group from a second CDP-diacylglycerol to PG. It requires a divalent metal cation cofactor.

References:
PMID 16678169, PMID 21173190, PMID 22409430, PMID 16460752, PMID 24549054, PMID 7772607, PMID 14702039, PMID 17974005